Biosynthesis of cofactors - Klebsiella africana (part 1 of 2)
KEGG pathway kar01240
Organism: Klebsiella africana (Prokaryotes > Bacteria > Enterobacteria > Klebsiella)
Projected from a reference pathway through KEGG orthologs, so not all of it need apply to this organism.
Class: Pathway map

[Heme biosynthesis, plants and bacteria, glutamate => heme (module M00121, complete in this genome)]
(1) L-Glutamate => L-Glutamyl-tRNA(Glu). tRNA(Glu) + L-Glutamate + ATP <=> L-Glutamyl-tRNA(Glu) + Diphosphate + AMP (R05578, EC 6.1.1.17). Catalysed by glutamyl-tRNA synthetase: gltX (LGL98_06935).
(2) L-Glutamyl-tRNA(Glu) => (S)-4-Amino-5-oxopentanoate. L-Glutamyl-tRNA(Glu) + NADPH + H+ <=> (S)-4-Amino-5-oxopentanoate + tRNA(Glu) + NADP+ (R04109, EC 1.2.1.70). Catalysed by glutamyl-tRNA reductase: hemA (LGL98_09745).
(3) (S)-4-Amino-5-oxopentanoate => 5-Aminolevulinate. 5-Aminolevulinate <=> (S)-4-Amino-5-oxopentanoate (R02272, EC 5.4.3.8). Catalysed by glutamate-1-semialdehyde 2,1-aminomutase: hemL (LGL98_20570).
(4) 5-Aminolevulinate => Porphobilinogen. 2 5-Aminolevulinate <=> Porphobilinogen + 2 H2O (R00036, EC 4.2.1.24). Catalysed by porphobilinogen synthase: hemB (LGL98_19780).
(5) Porphobilinogen => Hydroxymethylbilane. 4 Porphobilinogen + H2O <=> Hydroxymethylbilane + 4 Ammonia (R00084, EC 2.5.1.61). Catalysed by hydroxymethylbilane synthase: hemC (LGL98_24145).
(6) Hydroxymethylbilane => Uroporphyrinogen III. Hydroxymethylbilane <=> Uroporphyrinogen III + H2O (R03165, EC 4.2.1.75). Catalysed by uroporphyrinogen-III synthase: hemD (LGL98_24150).
(7) Uroporphyrinogen III => Coproporphyrinogen III. Uroporphyrinogen III <=> Coproporphyrinogen III + 4 CO2 (R03197, EC 4.1.1.37). Catalysed by uroporphyrinogen decarboxylase: hemE (LGL98_23775).
(8) Coproporphyrinogen III => Protoporphyrinogen IX. Coproporphyrinogen III + Oxygen <=> Protoporphyrinogen IX + 2 CO2 + 2 H2O (R03220, EC 1.3.3.3). Catalysed by coproporphyrinogen III oxidase: hemF (LGL98_06780). Alternatively: Coproporphyrinogen III + 2 S-Adenosyl-L-methionine <=> Protoporphyrinogen IX + 2 CO2 + 2 L-Methionine + 2 5'-Deoxyadenosine (R06895, EC 1.3.98.3). Catalysed by oxygen-independent coproporphyrinogen III oxidase: hemN (LGL98_24850).
(9) Protoporphyrinogen IX => Protoporphyrin. Protoporphyrinogen IX + 3 Quinone <=> Protoporphyrin + 3 Hydroquinone (R09489, EC 1.3.5.3). Catalysed by menaquinone-dependent protoporphyrinogen oxidase: hemG (LGL98_23945).
(10) Protoporphyrin => Heme. Protoporphyrin + Fe2+ <=> Heme + 2 H+ (R00310, EC 4.98.1.1). Catalysed by protoporphyrin/coproporphyrin ferrochelatase: hemH (LGL98_19050).

[Cobalamin biosynthesis, cobyrinate a,c-diamide => cobalamin (module M00122, complete in this genome)]
(1) Cob(II)yrinate a,c diamide => Adenosyl cobyrinate a,c diamide. 2 ATP + 2 Cob(II)yrinate a,c diamide + [Reduced NADPH---hemoprotein reductase] <=> 2 Triphosphate + 2 Adenosyl cobyrinate a,c diamide + [Oxidized NADPH---hemoprotein reductase] (R12184, EC 2.5.1.17). Catalysed by cob(I)alamin adenosyltransferase: LGL98_03200; cob(I)alamin adenosyltransferase: cobO (LGL98_14655).
(2) Adenosyl cobyrinate a,c diamide => Adenosyl cobyrinate hexaamide. Adenosyl cobyrinate a,c diamide + 4 L-Glutamine + 4 ATP + 4 H2O <=> Adenosyl cobyrinate hexaamide + 4 L-Glutamate + 4 Orthophosphate + 4 ADP (R05225, EC 6.3.5.10). Catalysed by adenosylcobyric acid synthase: LGL98_04715.
(3) Adenosyl cobyrinate hexaamide => Adenosyl cobinamide. ATP + Adenosyl cobyrinate hexaamide + (R)-1-Aminopropan-2-ol <=> ADP + Orthophosphate + Adenosyl cobinamide (R07302, EC 6.3.1.10). Catalysed by adenosylcobinamide-phosphate synthase: cbiB (LGL98_04640).
(4) Adenosyl cobinamide => Adenosyl cobinamide phosphate. Adenosyl cobinamide + ATP <=> Adenosyl cobinamide phosphate + ADP (R05221, EC 2.7.1.156). Catalysed by adenosylcobinamide kinase / adenosylcobinamide-phosphate guanylyltransferase: cobU (LGL98_04720). Alternatively: Adenosyl cobinamide + GTP <=> Adenosyl cobinamide phosphate + GDP (R06558, EC 2.7.1.156). Catalysed by adenosylcobinamide kinase / adenosylcobinamide-phosphate guanylyltransferase: cobU.
  Alternative to steps 3-4: Adenosyl cobyrinate hexaamide => Adenosyl cobinamide phosphate. Adenosyl cobyrinate hexaamide + D-1-Aminopropan-2-ol O-phosphate + ATP <=> Adenosyl cobinamide phosphate + ADP + Orthophosphate (R06529, EC 6.3.1.10). Catalysed by adenosylcobinamide-phosphate synthase: cbiB.
(5) Adenosyl cobinamide phosphate => Adenosine-GDP-cobinamide. Adenosyl cobinamide phosphate + GTP <=> Adenosine-GDP-cobinamide + Diphosphate (R05222, EC 2.7.7.62). Catalysed by adenosylcobinamide kinase / adenosylcobinamide-phosphate guanylyltransferase: cobU.
(6) New starting compound: Dimethylbenzimidazole => N1-(5-Phospho-alpha-D-ribosyl)-5,6-dimethylbenzimidazole. Nicotinate D-ribonucleotide + Dimethylbenzimidazole <=> Nicotinate + N1-(5-Phospho-alpha-D-ribosyl)-5,6-dimethylbenzimidazole + H+ (R04148, EC 2.4.2.21). Catalysed by nicotinate-nucleotide--dimethylbenzimidazole phosphoribosyltransferase: cobT (LGL98_04725), cobT (LGL98_08440).
(7) N1-(5-Phospho-alpha-D-ribosyl)-5,6-dimethylbenzimidazole => alpha-Ribazole. N1-(5-Phospho-alpha-D-ribosyl)-5,6-dimethylbenzimidazole + H2O <=> alpha-Ribazole + Orthophosphate (R04594, EC 3.1.3.73). Catalysed by alpha-ribazole phosphatase: LGL98_17945.
(8) Adenosine-GDP-cobinamide + alpha-Ribazole => Cobamide coenzyme. Cobamide coenzyme + GMP <=> Adenosine-GDP-cobinamide + alpha-Ribazole (R05223, EC 2.7.8.26). Catalysed by adenosylcobinamide-GDP ribazoletransferase: cobS (LGL98_08435).

[Pimeloyl-ACP biosynthesis, BioC-BioH pathway, malonyl-ACP => pimeloyl-ACP (module M00572, complete in this genome)]
(1) Malonyl-[acyl-carrier protein] => Malonyl-[acp] methyl ester. S-Adenosyl-L-methionine + Malonyl-[acyl-carrier protein] <=> S-Adenosyl-L-homocysteine + Malonyl-[acp] methyl ester (R09543, EC 2.1.1.197). Catalysed by malonyl-CoA O-methyltransferase: bioC (LGL98_17280).
(2) Malonyl-[acp] methyl ester => 3-Ketoglutaryl-[acp] methyl ester. Malonyl-[acp] methyl ester + Malonyl-[acyl-carrier protein] <=> 3-Ketoglutaryl-[acp] methyl ester + CO2 + Acyl-carrier protein (R10115, EC 2.3.1.179, 2.3.1.41). Catalysed by 3-oxoacyl-[acyl-carrier-protein] synthase I: fabB (LGL98_07185); 3-oxoacyl-[acyl-carrier-protein] synthase II: fabF (LGL98_15770).
(3) 3-Ketoglutaryl-[acp] methyl ester => 3-Hydroxyglutaryl-[acp] methyl ester. 3-Ketoglutaryl-[acp] methyl ester + NADPH + H+ <=> 3-Hydroxyglutaryl-[acp] methyl ester + NADP+ (R10116, EC 1.1.1.100). Catalysed by 3-oxoacyl-[acyl-carrier protein] reductase: LGL98_08680, fabG (LGL98_12705), fabG (LGL98_15780), LGL98_18210.
(4) 3-Hydroxyglutaryl-[acp] methyl ester => Enoylglutaryl-[acp] methyl ester. 3-Hydroxyglutaryl-[acp] methyl ester <=> Enoylglutaryl-[acp] methyl ester + H2O (R10117, EC 4.2.1.59). Catalysed by 3-hydroxyacyl-[acyl-carrier-protein] dehydratase: fabZ (LGL98_20450).
(5) Enoylglutaryl-[acp] methyl ester => Glutaryl-[acp] methyl ester. Enoylglutaryl-[acp] methyl ester + NADPH + H+ <=> Glutaryl-[acp] methyl ester + NADP+ (R10118, EC 1.3.1.10). Catalysed by enoyl-[acyl-carrier protein] reductase I: fabI (LGL98_14560).
(6) Glutaryl-[acp] methyl ester => 3-Ketopimeloyl-[acp] methyl ester. Glutaryl-[acp] methyl ester + Malonyl-[acyl-carrier protein] <=> 3-Ketopimeloyl-[acp] methyl ester + CO2 + Acyl-carrier protein (R10119, EC 2.3.1.179, 2.3.1.41). Catalysed by 3-oxoacyl-[acyl-carrier-protein] synthase I: fabB; 3-oxoacyl-[acyl-carrier-protein] synthase II: fabF.
(7) 3-Ketopimeloyl-[acp] methyl ester => 3-Hydroxypimeloyl-[acp] methyl ester. 3-Ketopimeloyl-[acp] methyl ester + NADPH + H+ <=> 3-Hydroxypimeloyl-[acp] methyl ester + NADP+ (R10120, EC 1.1.1.100). Catalysed by 3-oxoacyl-[acyl-carrier protein] reductase: LGL98_08680, fabG, LGL98_18210.
(8) 3-Hydroxypimeloyl-[acp] methyl ester => Enoylpimeloyl-[acp] methyl ester. 3-Hydroxypimeloyl-[acp] methyl ester <=> Enoylpimeloyl-[acp] methyl ester + H2O (R10121, EC 4.2.1.59). Catalysed by 3-hydroxyacyl-[acyl-carrier-protein] dehydratase: fabZ.
(9) Enoylpimeloyl-[acp] methyl ester => Pimeloyl-[acyl-carrier protein] methyl ester. Enoylpimeloyl-[acp] methyl ester + NADPH + H+ <=> Pimeloyl-[acyl-carrier protein] methyl ester + NADP+ (R10122, EC 1.3.1.10). Catalysed by enoyl-[acyl-carrier protein] reductase I: fabI.
(10) Pimeloyl-[acyl-carrier protein] methyl ester => Pimeloyl-[acyl-carrier protein]. Pimeloyl-[acyl-carrier protein] methyl ester + H2O <=> Pimeloyl-[acyl-carrier protein] + Methanol (R09725, EC 3.1.1.85). Catalysed by pimeloyl-[acyl-carrier protein] methyl ester esterase: bioH (LGL98_01700).

[Riboflavin biosynthesis, plants and bacteria, GTP => riboflavin/FMN/FAD (module M00125, complete in this genome)]
(1) GTP => 2,5-Diamino-6-(5-phospho-D-ribosylamino)pyrimidin-4(3H)-one. GTP + 4 H2O <=> Formate + 2,5-Diamino-6-(5-phospho-D-ribosylamino)pyrimidin-4(3H)-one + 2 Orthophosphate (R00425, EC 3.5.4.25). Catalysed by GTP cyclohydrolase II: ribA (LGL98_14615).
(2) 2,5-Diamino-6-(5-phospho-D-ribosylamino)pyrimidin-4(3H)-one => 5-Amino-6-(5'-phosphoribosylamino)uracil. 2,5-Diamino-6-(5-phospho-D-ribosylamino)pyrimidin-4(3H)-one + H2O <=> 5-Amino-6-(5'-phosphoribosylamino)uracil + Ammonia (R03459, EC 3.5.4.26). Catalysed by diaminohydroxyphosphoribosylaminopyrimidine deaminase / 5-amino-6-(5-phosphoribosylamino)uracil reductase: ribD (LGL98_19515).
(3) 5-Amino-6-(5'-phosphoribosylamino)uracil => 5-Amino-6-(5'-phospho-D-ribitylamino)uracil. 5-Amino-6-(5'-phospho-D-ribitylamino)uracil + NADP+ <=> 5-Amino-6-(5'-phosphoribosylamino)uracil + NADPH + H+ (R03458, EC 1.1.1.193). Catalysed by diaminohydroxyphosphoribosylaminopyrimidine deaminase / 5-amino-6-(5-phosphoribosylamino)uracil reductase: ribD.
(4) 5-Amino-6-(5'-phospho-D-ribitylamino)uracil => 5-Amino-6-(1-D-ribitylamino)uracil. 5-Amino-6-(5'-phospho-D-ribitylamino)uracil + H2O <=> 5-Amino-6-(1-D-ribitylamino)uracil + Orthophosphate (R07280, EC 3.1.3.104). Catalysed by FMN hydrolase / 5-amino-6-(5-phospho-D-ribitylamino)uracil phosphatase: LGL98_16905; FMN hydrolase / 5-amino-6-(5-phospho-D-ribitylamino)uracil phosphatase: yigB (LGL98_24110).
(5) New starting compound: D-Ribulose 5-phosphate => L-3,4-Dihydroxybutan-2-one 4-phosphate. D-Ribulose 5-phosphate <=> L-3,4-Dihydroxybutan-2-one 4-phosphate + Formate (R07281, EC 4.1.99.12). Catalysed by 3,4-dihydroxy 2-butanone 4-phosphate synthase: ribB (LGL98_03445).
(6) 5-Amino-6-(1-D-ribitylamino)uracil + L-3,4-Dihydroxybutan-2-one 4-phosphate => 6,7-Dimethyl-8-(D-ribityl)lumazine. 5-Amino-6-(1-D-ribitylamino)uracil + L-3,4-Dihydroxybutan-2-one 4-phosphate <=> 6,7-Dimethyl-8-(D-ribityl)lumazine + 2 H2O + Orthophosphate (R04457, EC 2.5.1.78). Catalysed by 6,7-dimethyl-8-ribityllumazine synthase: ribE (LGL98_19510).
(7) 6,7-Dimethyl-8-(D-ribityl)lumazine => Riboflavin. 2 6,7-Dimethyl-8-(D-ribityl)lumazine <=> Riboflavin + 5-Amino-6-(1-D-ribitylamino)uracil (R00066, EC 2.5.1.9). Catalysed by riboflavin synthase: LGL98_10970.
(8) Riboflavin => FMN. ATP + Riboflavin <=> ADP + FMN (R00549, EC 2.7.1.26). Catalysed by riboflavin kinase / FMN adenylyltransferase: ribF (LGL98_21320).
(9) FMN => FAD. ATP + FMN <=> Diphosphate + FAD (R00161, EC 2.7.7.2). Catalysed by riboflavin kinase / FMN adenylyltransferase: ribF.

[Menaquinone biosynthesis, chorismate (+ polyprenyl-PP) => menaquinol (module M00116, complete in this genome)]
(1) Chorismate <=> Isochorismate (R01717, EC 5.4.4.2). Catalysed by menaquinone-specific isochorismate synthase: menF (LGL98_07465).
(2) Isochorismate => 2-Succinyl-5-enolpyruvyl-6-hydroxy-3-cyclohexene-1-carboxylate. Isochorismate + 2-Oxoglutarate <=> 2-Succinyl-5-enolpyruvyl-6-hydroxy-3-cyclohexene-1-carboxylate + CO2 (R08165, EC 2.2.1.9). Catalysed by 2-succinyl-5-enolpyruvyl-6-hydroxy-3-cyclohexene-1-carboxylate synthase: menD (LGL98_07470).
(3) 2-Succinyl-5-enolpyruvyl-6-hydroxy-3-cyclohexene-1-carboxylate => (1R,6R)-6-Hydroxy-2-succinylcyclohexa-2,4-diene-1-carboxylate. 2-Succinyl-5-enolpyruvyl-6-hydroxy-3-cyclohexene-1-carboxylate <=> (1R,6R)-6-Hydroxy-2-succinylcyclohexa-2,4-diene-1-carboxylate + Pyruvate (R08166, EC 4.2.99.20). Catalysed by 2-succinyl-6-hydroxy-2,4-cyclohexadiene-1-carboxylate synthase: menH (LGL98_07475).
(4) (1R,6R)-6-Hydroxy-2-succinylcyclohexa-2,4-diene-1-carboxylate => 2-Succinylbenzoate. 2-Succinylbenzoate + H2O <=> (1R,6R)-6-Hydroxy-2-succinylcyclohexa-2,4-diene-1-carboxylate (R04031, EC 4.2.1.113). Catalysed by o-succinylbenzoate synthase: menC (LGL98_07485).
(5) 2-Succinylbenzoate => 2-Succinylbenzoyl-CoA. ATP + 2-Succinylbenzoate + CoA <=> AMP + Diphosphate + 2-Succinylbenzoyl-CoA (R04030, EC 6.2.1.26). Catalysed by o-succinylbenzoate---CoA ligase: menE (LGL98_07490).
(6) 2-Succinylbenzoyl-CoA => 1,4-Dihydroxy-2-naphthoyl-CoA. 2-Succinylbenzoyl-CoA <=> 1,4-Dihydroxy-2-naphthoyl-CoA + H2O (R07263, EC 4.1.3.36). Catalysed by naphthoate synthase: menB (LGL98_07480).
(7) 1,4-Dihydroxy-2-naphthoyl-CoA => 1,4-Dihydroxy-2-naphthoate. 1,4-Dihydroxy-2-naphthoyl-CoA + H2O <=> 1,4-Dihydroxy-2-naphthoate + CoA (R07262, EC 3.1.2.28). Catalysed by 1,4-dihydroxy-2-naphthoyl-CoA hydrolase: menI (LGL98_10175).
(8) 1,4-Dihydroxy-2-naphthoate + all-trans-Polyprenyl diphosphate => Demethylmenaquinol. all-trans-Polyprenyl diphosphate + 1,4-Dihydroxy-2-naphthoate <=> Demethylmenaquinol + Diphosphate + CO2 (R10757, EC 2.5.1.74). Catalysed by 1,4-dihydroxy-2-naphthoate polyprenyltransferase: menA (LGL98_24540).
(9) Demethylmenaquinol => Menaquinol. Demethylmenaquinol + S-Adenosyl-L-methionine <=> Menaquinol + S-Adenosyl-L-homocysteine (R09736, EC 2.1.1.163). Catalysed by demethylmenaquinone methyltransferase / 2-methoxy-6-polyprenyl-1,4-benzoquinol methylase: ubiE (LGL98_24020).

[Ubiquinone biosynthesis, prokaryotes, chorismate (+ polyprenyl-PP) => ubiquinol (module M00117, complete in this genome)]
(1) Chorismate <=> 4-Hydroxybenzoate. 4-Hydroxybenzoate + Pyruvate <=> Chorismate (R01302, EC 4.1.3.40). Catalysed by chorismate lyase: ubiC (LGL98_23545).
(2) 4-Hydroxybenzoate + all-trans-Polyprenyl diphosphate => 4-Hydroxy-3-polyprenylbenzoate. all-trans-Polyprenyl diphosphate + 4-Hydroxybenzoate <=> 4-Hydroxy-3-polyprenylbenzoate + Diphosphate (R05000, EC 2.5.1.39). Catalysed by 4-hydroxybenzoate polyprenyltransferase: ubiA (LGL98_23540).
(3) 4-Hydroxy-3-polyprenylbenzoate => 2-Polyprenylphenol. 2-Polyprenylphenol + CO2 <=> 4-Hydroxy-3-polyprenylbenzoate (R04985, EC 4.1.1.98). Catalysed by 4-hydroxy-3-polyprenylbenzoate decarboxylase: ubiD (LGL98_23980); flavin prenyltransferase: LGL98_05190, LGL98_07270.
(4) 2-Polyprenylphenol => 2-Polyprenyl-6-hydroxyphenol. 2-Polyprenylphenol + NADPH + H+ + Oxygen <=> 2-Polyprenyl-6-hydroxyphenol + NADP+ + H2O (R08768, EC 1.14.13.240). Catalysed by 2-polyprenylphenol 6-hydroxylase: ubiI (LGL98_03910).
(5) 2-Polyprenyl-6-hydroxyphenol => 2-Polyprenyl-6-methoxyphenol. 2-Polyprenyl-6-hydroxyphenol + S-Adenosyl-L-methionine <=> 2-Polyprenyl-6-methoxyphenol + S-Adenosyl-L-homocysteine (R08769, EC 2.1.1.222). Catalysed by 2-polyprenyl-6-hydroxyphenyl methylase / 3-demethylubiquinone-9 3-methyltransferase: ubiG (LGL98_07575).
(6) 2-Polyprenyl-6-methoxyphenol => 2-Methoxy-6-all-trans-polyprenyl-1,4-benzoquinol. 2-Polyprenyl-6-methoxyphenol + Oxygen <=> 2-Methoxy-6-all-trans-polyprenyl-1,4-benzoquinol + H2O (R12658, EC 1.14.13.-). Catalysed by 2-octaprenyl-6-methoxyphenol hydroxylase: ubiH (LGL98_03905).
(7) 2-Methoxy-6-all-trans-polyprenyl-1,4-benzoquinol => 5-Methoxy-2-methyl-3-(all-trans-polyprenyl)benzene-1,4-diol. S-Adenosyl-L-methionine + 2-Methoxy-6-all-trans-polyprenyl-1,4-benzoquinol <=> S-Adenosyl-L-homocysteine + 5-Methoxy-2-methyl-3-(all-trans-polyprenyl)benzene-1,4-diol (R09737, EC 2.1.1.201). Catalysed by demethylmenaquinone methyltransferase / 2-methoxy-6-polyprenyl-1,4-benzoquinol methylase: ubiE.
(8) 5-Methoxy-2-methyl-3-(all-trans-polyprenyl)benzene-1,4-diol => 3-Demethylubiquinol. 5-Methoxy-2-methyl-3-(all-trans-polyprenyl)benzene-1,4-diol + Reduced acceptor + Oxygen <=> 3-Demethylubiquinol + Acceptor + H2O (R12067, EC 1.14.99.60). Catalysed by 3-demethoxyubiquinol 3-hydroxylase: ubiF (LGL98_17860).
(9) 3-Demethylubiquinol => Ubiquinol. S-Adenosyl-L-methionine + 3-Demethylubiquinol <=> S-Adenosyl-L-homocysteine + Ubiquinol (R12657, EC 2.1.1.64). Catalysed by 2-polyprenyl-6-hydroxyphenyl methylase / 3-demethylubiquinone-9 3-methyltransferase: ubiG.

[Tetrahydrofolate biosynthesis, GTP => THF (module M00126, complete in this genome)]
(1) GTP => Formamidopyrimidine nucleoside triphosphate. GTP + H2O <=> Formamidopyrimidine nucleoside triphosphate (R00428, EC 3.5.4.16). Catalysed by GTP cyclohydrolase IA: folE (LGL98_07825).
(2) Formamidopyrimidine nucleoside triphosphate => 2,5-Diaminopyrimidine nucleoside triphosphate. Formamidopyrimidine nucleoside triphosphate + H2O <=> 2,5-Diaminopyrimidine nucleoside triphosphate + Formate (R05046, EC 3.5.4.16). Catalysed by GTP cyclohydrolase IA: folE.
(3) 2,5-Diaminopyrimidine nucleoside triphosphate <=> 2,5-Diamino-6-(5'-triphosphoryl-3',4'-trihydroxy-2'-oxopentyl)-amino-4-oxopyrimidine (R05048, EC 3.5.4.16). Catalysed by GTP cyclohydrolase IA: folE.
(4) 2,5-Diamino-6-(5'-triphosphoryl-3',4'-trihydroxy-2'-oxopentyl)-amino-4-oxopyrimidine => 7,8-Dihydroneopterin 3'-triphosphate. 7,8-Dihydroneopterin 3'-triphosphate + H2O <=> 2,5-Diamino-6-(5'-triphosphoryl-3',4'-trihydroxy-2'-oxopentyl)-amino-4-oxopyrimidine (R04639, EC 3.5.4.16). Catalysed by GTP cyclohydrolase IA: folE.
(5) 7,8-Dihydroneopterin 3'-triphosphate => Dihydroneopterin phosphate. 7,8-Dihydroneopterin 3'-triphosphate + H2O <=> Dihydroneopterin phosphate + Diphosphate (R04638, EC 3.6.1.67). Catalysed by dihydroneopterin triphosphate diphosphatase: nudB (LGL98_09000).
(6) Dihydroneopterin phosphate => 7,8-Dihydroneopterin. Reaction R04621. No gene is listed for this step.
  Alternative to steps 5-6: 7,8-Dihydroneopterin 3'-triphosphate => 7,8-Dihydroneopterin. 7,8-Dihydroneopterin 3'-triphosphate + 3 H2O <=> 7,8-Dihydroneopterin + 3 Orthophosphate (R04620, EC 3.1.3.1). Catalysed by alkaline phosphatase: phoA (LGL98_19725).
(7) 7,8-Dihydroneopterin => 6-(Hydroxymethyl)-7,8-dihydropterin. 7,8-Dihydroneopterin <=> Glycolaldehyde + 6-(Hydroxymethyl)-7,8-dihydropterin (R03504, EC 4.1.2.25). Catalysed by 7,8-dihydroneopterin aldolase/epimerase/oxygenase: folB (LGL98_03395).
(8) 6-(Hydroxymethyl)-7,8-dihydropterin => 6-Hydroxymethyl-7,8-dihydropterin diphosphate. ATP + 6-(Hydroxymethyl)-7,8-dihydropterin <=> AMP + 6-Hydroxymethyl-7,8-dihydropterin diphosphate (R03503, EC 2.7.6.3). Catalysed by 2-amino-4-hydroxy-6-hydroxymethyldihydropteridine diphosphokinase: folK (LGL98_20720).
(9) From the product of step 7: 6-(Hydroxymethyl)-7,8-dihydropterin => Dihydropteroate. 6-(Hydroxymethyl)-7,8-dihydropterin + 4-Aminobenzoate <=> Dihydropteroate + H2O (R03066, EC 2.5.1.15). Catalysed by dihydropteroate synthase: folP (LGL98_02705).
(10) From the product of step 8: 6-Hydroxymethyl-7,8-dihydropterin diphosphate => Dihydropteroate. 6-Hydroxymethyl-7,8-dihydropterin diphosphate + 4-Aminobenzoate <=> Diphosphate + Dihydropteroate (R03067, EC 2.5.1.15). Catalysed by dihydropteroate synthase: folP.
(11) Dihydropteroate => Dihydrofolate. ATP + Dihydropteroate + L-Glutamate <=> ADP + Orthophosphate + Dihydrofolate (R02237, EC 6.3.2.12, 6.3.2.17). Catalysed by dihydrofolate synthase / folylpolyglutamate synthase: folC (LGL98_07225).
(12) Dihydrofolate <=> Tetrahydrofolate. Tetrahydrofolate + NAD+ <=> Dihydrofolate + NADH + H+ (R00936, EC 1.5.1.3). Catalysed by dihydrofolate reductase: folA (LGL98_21215). Alternatively: Tetrahydrofolate + NADP+ <=> Dihydrofolate + NADPH + H+ (R00939, EC 1.5.1.3). Catalysed by dihydrofolate reductase: folA.

[Thiamine biosynthesis, prokaryotes, AIR (+ DXP/tyrosine) => TMP/TPP (module M00127, complete in this genome)]
(1) Sulfur-carrier protein => Adenylyl-[sulfur-carrier protein]. Sulfur-carrier protein + ATP <=> Adenylyl-[sulfur-carrier protein] + Diphosphate (R07459, EC 2.7.7.73). Catalysed by sulfur carrier protein ThiS adenylyltransferase: LGL98_23800.
(2) Adenylyl-[sulfur-carrier protein] => Thiocarboxy-[sulfur-carrier protein]. [Enzyme]-S-sulfanylcysteine + Adenylyl-[sulfur-carrier protein] + Reduced acceptor <=> AMP + Thiocarboxy-[sulfur-carrier protein] + [Enzyme]-cysteine + Acceptor (R07461, EC 2.8.1.4). Catalysed by tRNA uracil 4-sulfurtransferase: thiI (LGL98_19470).
(3) New starting compound: L-Tyrosine => Iminoglycine. L-Tyrosine + S-Adenosyl-L-methionine + Reduced acceptor <=> Iminoglycine + 4-Cresol + 5'-Deoxyadenosine + L-Methionine + Acceptor (R10246, EC 4.1.99.19). Catalysed by 2-iminoacetate synthase: thiH (LGL98_23815).
(4) 1-Deoxy-D-xylulose 5-phosphate + Iminoglycine + Thiocarboxy-[sulfur-carrier protein] => 2-[(2R,5Z)-2-Carboxy-4-methylthiazol-5(2H)-ylidene]ethyl phosphate. 1-Deoxy-D-xylulose 5-phosphate + Iminoglycine + Thiocarboxy-[sulfur-carrier protein] <=> 2-[(2R,5Z)-2-Carboxy-4-methylthiazol-5(2H)-ylidene]ethyl phosphate + Sulfur-carrier protein + 2 H2O (R10247, EC 2.8.1.10). Catalysed by thiazole synthase: thiG (LGL98_23810).
(5) 2-[(2R,5Z)-2-Carboxy-4-methylthiazol-5(2H)-ylidene]ethyl phosphate => 2-(2-Carboxy-4-methylthiazol-5-yl)ethyl phosphate. Reaction R09977. No gene is listed for this step.
(6) New starting compound: Aminoimidazole ribotide => 4-Amino-2-methyl-5-(phosphooxymethyl)pyrimidine. Aminoimidazole ribotide + S-Adenosyl-L-methionine <=> 4-Amino-2-methyl-5-(phosphooxymethyl)pyrimidine + 5'-Deoxyadenosine + L-Methionine + Formate + CO (R03472, EC 4.1.99.17). Catalysed by phosphomethylpyrimidine synthase: thiC (LGL98_23790).
(7) 4-Amino-2-methyl-5-(phosphooxymethyl)pyrimidine => 4-Amino-5-hydroxymethyl-2-methylpyrimidine diphosphate. ATP + 4-Amino-2-methyl-5-(phosphooxymethyl)pyrimidine <=> ADP + 4-Amino-5-hydroxymethyl-2-methylpyrimidine diphosphate (R04509, EC 2.7.4.7). Catalysed by hydroxymethylpyrimidine/phosphomethylpyrimidine kinase: thiD (LGL98_08065).
(8) 4-Amino-5-hydroxymethyl-2-methylpyrimidine diphosphate + 2-(2-Carboxy-4-methylthiazol-5-yl)ethyl phosphate => Thiamin monophosphate. 4-Amino-5-hydroxymethyl-2-methylpyrimidine diphosphate + 2-(2-Carboxy-4-methylthiazol-5-yl)ethyl phosphate <=> Thiamin monophosphate + Diphosphate + CO2 (R10712, EC 2.5.1.3). Catalysed by thiamine-phosphate pyrophosphorylase: thiE (LGL98_23795).
(9) Thiamin monophosphate => Thiamin diphosphate. ATP + Thiamin monophosphate <=> ADP + Thiamin diphosphate (R00617, EC 2.7.4.16). Catalysed by thiamine-monophosphate kinase: thiL (LGL98_19500).

[Siroheme biosynthesis, glutamyl-tRNA => siroheme (module M00846, complete in this genome)]
(1) L-Glutamyl-tRNA(Glu) => (S)-4-Amino-5-oxopentanoate. Reaction R04109 (hemA), as in step 2 of module M00121.
(2) (S)-4-Amino-5-oxopentanoate => 5-Aminolevulinate. Reaction R02272 (hemL), as in step 3 of module M00121.
(3) 5-Aminolevulinate => Porphobilinogen. Reaction R00036 (hemB), as in step 4 of module M00121.
(4) Porphobilinogen => Hydroxymethylbilane. Reaction R00084 (hemC), as in step 5 of module M00121.
(5) Hydroxymethylbilane => Uroporphyrinogen III. Reaction R03165 (hemD), as in step 6 of module M00121.
(6) Uroporphyrinogen III => Precorrin 2. 2 S-Adenosyl-L-methionine + Uroporphyrinogen III <=> 2 S-Adenosyl-L-homocysteine + Precorrin 2 (R03194, EC 2.1.1.107). Catalysed by uroporphyrin-III C-methyltransferase / precorrin-2 dehydrogenase / sirohydrochlorin ferrochelatase: cysG (LGL98_01845), cysG (LGL98_05100); uroporphyrin-III C-methyltransferase: hemX (LGL98_24155).
(7) Precorrin 2 => Sirohydrochlorin. Precorrin 2 + NAD+ <=> Sirohydrochlorin + NADH + H+ (R03947, EC 1.3.1.76). Catalysed by uroporphyrin-III C-methyltransferase / precorrin-2 dehydrogenase / sirohydrochlorin ferrochelatase: cysG.
(8) Sirohydrochlorin => Siroheme. Siroheme + 2 H+ <=> Fe2+ + Sirohydrochlorin (R02864, EC 4.99.1.4). Catalysed by uroporphyrin-III C-methyltransferase / precorrin-2 dehydrogenase / sirohydrochlorin ferrochelatase: cysG.

[Pyridoxal phosphate biosynthesis, erythrose-4P => pyridoxal-P (module M00124, complete in this genome)]
(1) D-Erythrose 4-phosphate <=> 4-Phospho-D-erythronate. D-Erythrose 4-phosphate + NAD+ + H2O <=> 4-Phospho-D-erythronate + NADH + H+ (R01825, EC 1.2.1.72). Catalysed by D-erythrose 4-phosphate dehydrogenase: epd (LGL98_03835).
(2) 4-Phospho-D-erythronate <=> 2-Oxo-3-hydroxy-4-phosphobutanoate. 4-Phospho-D-erythronate + NAD+ <=> 2-Oxo-3-hydroxy-4-phosphobutanoate + NADH + H+ (R04210, EC 1.1.1.290). Catalysed by erythronate-4-phosphate dehydrogenase: pdxB (LGL98_07200).
(3) 2-Oxo-3-hydroxy-4-phosphobutanoate <=> O-Phospho-4-hydroxy-L-threonine. O-Phospho-4-hydroxy-L-threonine + 2-Oxoglutarate <=> 2-Oxo-3-hydroxy-4-phosphobutanoate + L-Glutamate (R05085, EC 2.6.1.52). Catalysed by phosphoserine aminotransferase: serC (LGL98_16600).
(4) O-Phospho-4-hydroxy-L-threonine => 2-Amino-3-oxo-4-phosphonooxybutyrate. O-Phospho-4-hydroxy-L-threonine + NAD+ <=> 2-Amino-3-oxo-4-phosphonooxybutyrate + NADH + H+ (R05681, EC 1.1.1.262). Catalysed by 4-hydroxythreonine-4-phosphate dehydrogenase: pdxA (LGL98_21195).
(5) 2-Amino-3-oxo-4-phosphonooxybutyrate => 3-Amino-2-oxopropyl phosphate. 2-Amino-3-oxo-4-phosphonooxybutyrate <=> 3-Amino-2-oxopropyl phosphate + CO2 (R07406, EC 1.1.1.262). Catalysed by 4-hydroxythreonine-4-phosphate dehydrogenase: pdxA.
(6) 3-Amino-2-oxopropyl phosphate => Pyridoxine phosphate. 3-Amino-2-oxopropyl phosphate + 1-Deoxy-D-xylulose 5-phosphate <=> Pyridoxine phosphate + Orthophosphate + 2 H2O (R05838, EC 2.6.99.2). Catalysed by pyridoxine 5-phosphate synthase: pdxJ (LGL98_06210).
